AGORA2 Staphylococcus epidermidis 41tr: Methionine and cysteine metabolism
Organism: Staphylococcus epidermidis 41tr
18 reactions and 21 genes.

reaction | equation | compartment | EC | gene rule | PMID
Methyltransferase | 5 Methyltetrahydropteroyltri L glutamate + S-Adenosyl-L-homocysteine + H+ <-> S-Adenosyl-L-methionine + Tetrahydropteroyltri L glutamate | cytosol | 2.1.1.- | H700_RS03470 | -
S-adenosylhomocysteine nucleosidase reversible | S-Adenosyl-L-homocysteine + H2O <-> Adenine + S-Ribosyl-L-homocysteine | cytosol | 3.2.2.9 | H700_RS12270 and H700_RS12270 | -
S-ribosylhomocysteine cleavage enzyme | S-Ribosyl-L-homocysteine -> 4,5-dihydroxy-2,3-pentanedione + L-homocysteine | cytosol | 4.4.1.21 | H700_RS03300 | -
Cystathionine Beta-Synthase | L-homocysteine + L-serine -> L-cystathionine + H2O | cytosol | 4.2.1.22 | 1294271.3.1835_5.peg or 1294271.3.774_8.peg | -
Cystathionine G-Lyase | L-cystathionine + H2O -> 2-Oxobutanoate + L-cysteine + Ammonium | cytosol | 4.4.1.1 | H700_RS03725 | -
O-succinylhomoserine lyase (elimination), reversible | H2O + O-Succinyl-L-homoserine <-> 2-Oxobutanoate + H+ + Ammonium + Succinate | cytosol | 4.2.99.9 | H700_RS03485 | -
O-succinylhomoserine lyase reversible | L-cysteine + O-Succinyl-L-homoserine <-> L-cystathionine + H+ + Succinate | cytosol | 4.2.99.9 | H700_RS03485 | -
Cysteine Desulfhydrase | L-cysteine + H2O -> Hydrogen sulfide + Ammonium + Pyruvate | cytosol | 4.4.1.1 | H700_RS03725 or H700_RS03480 | -
cysteine synthase | O-Acetyl-L-serine + Hydrogen sulfide -> Acetate + L-cysteine + H+ | cytosol | 2.5.1.47 | 1294271.3.1835_5.peg or 1294271.3.774_8.peg | -
cysteine synthase (Thiosulfate) | O-Acetyl-L-serine + Reduced thioredoxin + thiosulfate(2-) <-> Acetate + L-cysteine + H+ + Sulfite + Oxidized thioredoxin | cytosol | 2.5.1.47 | H700_RS08830 | -
O-Acetyl-L-homoserine succinate-lyase (adding cysteine) | O-Acetyl-L-homoserine + L-cysteine -> Acetate + L-cystathionine + H+ | cytosol | 2.5.1.48 | 1294271.3.721.peg | -
L-methionine-S-oxide reductase, reversible | L-Methionine Sulfoxide + Reduced thioredoxin <-> H2O + L-methionine + Oxidized thioredoxin | cytosol | 1.8.4.13, 1.8.4.14 | H700_RS06730 or H700_RS11600 | -
Methionine Adenosyltransferase | ATP + H2O + L-methionine -> S-Adenosyl-L-methionine + phosphate + Diphosphate | cytosol | 2.5.1.6 | H700_RS12560 | -
5 methyltetrahydropteroyltriglutamate homocysteine S methyltransferase | 5 Methyltetrahydropteroyltri L glutamate + L-homocysteine -> L-methionine + Tetrahydropteroyltri L glutamate | cytosol | 2.1.1.14 | 1294271.3.718_18.peg | -
homoserine O-trans-acetylase | Acetyl-CoA + L-homoserine <-> O-Acetyl-L-homoserine + CoA | cytosol | 2.3.1.31 | 1294271.3.1359.peg | -
RE3009C | Phosphoadenosine phosphosulfate + Reduced thioredoxin -> 2 H+ + adenosine 3,5-bismonophosphate(4-) + Sulfite + Oxidized thioredoxin | cytosol | - | H700_RS06215 and H700_RS06215 | -
Serine acetyltransferase (EC 2.3.1.30) | Acetyl-CoA + L-serine -> O-Acetyl-L-serine + CoA | cytosol | 2.3.1.30 | 1294271.3.1156_1.peg or 1294271.3.1157_1.peg or 1294271.3.1471_3.peg | -
L-Serine Ammonia-Lyase Ec:4.3.1.17 | L-serine -> Ammonium + Pyruvate | cytosol | 4.3.1.17 | H700_RS08215 and H700_RS08210 | -